Pantoea.dispersa_29_model (LanCong07/maize): Pentose phosphate pathway
Organism: Pantoea dispersa
8 reactions and 2 genes.
The model file names no subsystems; reactions are grouped by the subsystem or pathway that their identifiers have in BiGG, VMH, KEGG or MetaCyc, so a group may be only a fragment of its pathway.

reaction | equation | compartment | EC | gene rule | PMID
G6PDH1 | D-Glucose 6-phosphate + NAD+ → 6-phospho-D-glucono-1,5-lactone + H+ + NADH | cytosol | 1.1.1.363, 1.1.1.388 | - | -
G6PDH2r: Glucose 6-phosphate dehydrogenase | D-Glucose 6-phosphate + NADP+ ⇌ 6-phospho-D-glucono-1,5-lactone + H+ + NADPH | cytosol | 1.1.1.363, 1.1.1.49 | bin1_fa_4 | -
GND: Phosphogluconate dehydrogenase | 6-Phospho-D-gluconate + NADP+ → CO2 + NADPH + D-Ribulose 5-phosphate | cytosol | 1.1.1.351, 1.1.1.44 | bin1_fa_29 | -
RPE: Ribulose 5-phosphate 3-epimerase | D-Ribulose 5-phosphate ⇌ D-Xylulose 5-phosphate | cytosol | 5.1.3.1 | - | -
TKT1: Transketolase | Alpha-D-Ribose 5-phosphate + D-Xylulose 5-phosphate ⇌ Glyceraldehyde 3-phosphate + Sedoheptulose 7-phosphate | cytosol | 2.2.1.1 | - | -
TALA: Transaldolase | Glyceraldehyde 3-phosphate + Sedoheptulose 7-phosphate ⇌ D-Erythrose 4-phosphate + D-Fructose 6-phosphate | cytosol | 2.2.1.2 | - | -
TKT2: Transketolase | D-Erythrose 4-phosphate + D-Xylulose 5-phosphate ⇌ D-Fructose 6-phosphate + Glyceraldehyde 3-phosphate | cytosol | 2.2.1.1 | - | -
RPI: Ribose-5-phosphate isomerase | Alpha-D-Ribose 5-phosphate ⇌ D-Ribulose 5-phosphate | cytosol | 5.3.1.6 | - | -